Membrane Lipid Metabolism in an organism or community that the file does not name
Subsystem of GCF_020709285.1 (pascalaldo/bigg_models_data), a genome-scale metabolic model of an organism or community that the file does not name. It holds 7 reactions and 11 genes.
The model file names no subsystems; reactions are grouped by the subsystem or pathway that their identifiers have in BiGG, VMH, KEGG or MetaCyc, so a group may be only a fragment of its pathway.

reaction | equation | compartment | EC | gene rule | PMID
ACACT1r: Acetyl-CoA C-acetyltransferase | 2 Acetyl-CoA <-> Acetoacetyl-CoA + CoA | cytosol | 2.3.1.9 | CLOINNGCF_020709285_21445 or CLOINNGCF_020709285_21450 | -
ACCOAC: Acetyl-CoA carboxylase | Acetyl-CoA + ATP + Bicarbonate -> ADP + H+ + Malonyl CoA + Phosphate | cytosol | 6.4.1.2 | CLOINNGCF_020709285_13760 or CLOINNGCF_020709285_13765 or (CLOINNGCF_020709285_13750 and CLOINNGCF_020709285_13755) or (CLOINNGCF_020709285_13750 and CLOINNGCF_020709285_13760) or (CLOINNGCF_020709285_13750 and CLOINNGCF_020709285_13765) or (CLOINNGCF_020709285_13755 and CLOINNGCF_020709285_13760 and CLOINNGCF_020709285_13765) or (CLOINNGCF_020709285_13750 and CLOINNGCF_020709285_13755 and CLOINNGCF_020709285_13760 and CLOINNGCF_020709285_13765) or (CLOINNGCF_020709285_13750 and CLOINNGCF_020709285_13755 and CLOINNGCF_020709285_13760 and CLOINNGCF_020709285_15025) or (CLOINNGCF_020709285_13755 and CLOINNGCF_020709285_13760 and CLOINNGCF_020709285_13765 and CLOINNGCF_020709285_15025) | -
ACOAD4f: Acyl-CoA dehydrogenase (decanoyl-CoA) | Decanoyl-CoA (n-C10:0CoA) + FAD <-> Trans-Dec-2-enoyl-CoA + FADH2 | cytosol | 1.3.99.3 | - | -
ACOAD6f: Acyl-CoA dehydrogenase (tetradecanoyl-CoA) | FAD + Tetradecanoyl-CoA (n-C14:0CoA) <-> FADH2 + Trans-Tetradec-2-enoyl-CoA | cytosol | 1.3.3.6, 1.3.8.7, 1.3.8.8, 1.3.8.9, 1.3.99.-, 1.3.99.3 | - | -
HACD1i: 3-hydroxyacyl-CoA dehydrogenase (acetoacetyl-CoA) | (S)-3-Hydroxybutanoyl-CoA + NAD+ -> Acetoacetyl-CoA + H+ + NADH | cytosol | 1.1.1.35 | CLOINNGCF_020709285_21470 | -
ACOAD1f: Acyl-CoA dehydrogenase (butanoyl-CoA) | Butanoyl-CoA + FAD -> Crotonoyl-CoA + FADH2 | cytosol | 1.3.3.6, 1.3.8.1, 1.3.8.7, 1.3.99.-, 1.3.99.3 | - | -
ACOAD1fr: Acyl-CoA dehydrogenase (butanoyl-CoA) | Crotonoyl-CoA + FADH2 -> Butanoyl-CoA + FAD | cytosol | - | CLOINNGCF_020709285_21455 or CLOINNGCF_020709285_21460 or CLOINNGCF_020709285_21465 | -

Genes: CLOINNGCF_020709285_21445, CLOINNGCF_020709285_21450, CLOINNGCF_020709285_13760, CLOINNGCF_020709285_13765, CLOINNGCF_020709285_13750, CLOINNGCF_020709285_13755, CLOINNGCF_020709285_15025, CLOINNGCF_020709285_21455, CLOINNGCF_020709285_21460, CLOINNGCF_020709285_21465, CLOINNGCF_020709285_21470